# Folate transport and metabolism - Brucella abortus bv. 2 86/8/59
KEGG pathway babo04981
Organism: Brucella abortus bv. 2 86/8/59 (Prokaryotes > Bacteria > Alphaproteobacteria > Brucella)
Projected from a reference pathway through KEGG orthologs, so not all of it need apply to this organism.
Class: Organismal Systems > Digestive system

[Genes]
- DK55_1686: 5-formyltetrahydrofolate cyclo-ligase [K01934; EC 6.3.3.2]
- DK55_1384: dihydrofolate reductase family protein [K00287; EC 1.5.1.3]
- DK55_782: aminotransferase class I and II family protein [K00600; EC 2.1.2.1]
- thyA (DK55_1385): thymidylate synthase [K00560; EC 2.1.1.45]
- metH (DK55_203): methionine synthase [K00548; EC 2.1.1.13]
